Pathway: Biosynthesis of secondary metabolites - Megalopta genalis (part 2 of 2)
KEGG pathway mgen01110
Organism: Megalopta genalis (Eukaryotes > Animals > Insects > Hymenoptera)
Projected from a reference pathway through KEGG orthologs, so not all of it need apply to this organism.

[Further reactions]
- 1,2-Diacyl-sn-glycerol <=> Phosphatidate. ATP + 1,2-Diacyl-sn-glycerol <=> ADP + Phosphatidate (R02240, EC 2.7.1.107). Catalysed by diacylglycerol kinase (ATP): rdgA (117217376), 117219905, Dgkepsilon (117222723), 117222751.
- Links Triacylglycerol and 1,2-Diacyl-sn-glycerol. Triacylglycerol + CoA <=> 1,2-Diacyl-sn-glycerol + Acyl-CoA (R02251, EC 2.3.1.20). Catalysed by diacylglycerol O-acyltransferase 1: mdy (117224602).
- Phosphatidylcholine <=> (9Z,12Z,15Z)-Octadecatrienoic acid. Phosphatidylcholine + H2O <=> 1-Acyl-sn-glycero-3-phosphocholine + (9Z,12Z,15Z)-Octadecatrienoic acid (R07859, EC 3.1.1.4). Catalysed by secretory phospholipase A2: 117221362, 117222090, 117224215, GXIVsPLA2 (117226337); calcium-independent phospholipase A2: iPLA2-VIA (117226073).
- Phosphatidylethanolamine <=> 1,2-Diacyl-sn-glycerol. Phosphatidylethanolamine + H2O <=> 1,2-Diacyl-sn-glycerol + Ethanolamine phosphate (R02052, EC 3.1.4.62). Catalysed by sphingomyelin synthase / ceramide phosphoethanolamine synthase / phosphatidylethanolamine phospholipase C: 117223787; ceramide phosphoethanolamine synthase / phosphatidylethanolamine phospholipase C: SMSr (117222850).
- Phosphatidylethanolamine <=> 1,2-Diacyl-sn-glycerol. CDP-ethanolamine + 1,2-Diacyl-sn-glycerol <=> CMP + Phosphatidylethanolamine (R02057, EC 2.7.8.1). Catalysed by ethanolaminephosphotransferase: 117221050; choline/ethanolamine phosphotransferase: bbc (117229227).
- ADP <=> ATP. ATP + NDP <=> ADP + Nucleoside triphosphate (R00331, EC 2.7.4.6). Catalysed by nucleoside-diphosphate kinase: 117220381, awd (117222310), nmdyn-D7 (117223437).
- L-Ornithine <=> L-Glutamate 5-semialdehyde. L-Ornithine + 2-Oxoglutarate <=> L-Glutamate 5-semialdehyde + L-Glutamate (R00667, EC 2.6.1.13). Catalysed by ornithine--oxo-acid transaminase: 117219649, 117219652.
- L-Glutamate 5-semialdehyde <=> L-Glutamyl 5-phosphate. L-Glutamate 5-semialdehyde + Orthophosphate + NADP+ <=> L-Glutamyl 5-phosphate + NADPH + H+ (R03313, EC 1.2.1.41). Catalysed by delta-1-pyrroline-5-carboxylate synthetase: P5CS.
- L-Ornithine <=> Putrescine. L-Ornithine <=> Putrescine + CO2 (R00670, EC 4.1.1.17). Catalysed by ornithine decarboxylase: 117222998, 117229649.
- S-Adenosylmethioninamine + Putrescine <=> Spermidine. S-Adenosylmethioninamine + Putrescine <=> 5'-Methylthioadenosine + Spermidine (R01920, EC 2.5.1.16). Catalysed by spermidine synthase: SpdS (117221586).
- sn-Glycerol 3-phosphate <=> Glycerone phosphate. sn-Glycerol 3-phosphate + NAD+ <=> Glycerone phosphate + NADH + H+ (R00842, EC 1.1.1.8). Catalysed by glycerol-3-phosphate dehydrogenase (NAD+): Gpdh1 (117219193), 117219194.
- sn-Glycerol 3-phosphate <=> Glycerone phosphate. sn-Glycerol 3-phosphate + FAD <=> Glycerone phosphate + FADH2 (R00848, EC 1.1.5.3). Catalysed by glycerol-3-phosphate dehydrogenase: Gpo1 (117226812).
- sn-Glycerol 3-phosphate <=> 1-Acyl-sn-glycerol 3-phosphate. sn-Glycerol 3-phosphate + Acyl-CoA <=> 1-Acyl-sn-glycerol 3-phosphate + CoA (R00851, EC 2.3.1.15). Catalysed by glycerol-3-phosphate O-acyltransferase 1/2: mino (117218145); glycerol-3-phosphate O-acyltransferase 3/4: Gpat4 (117219533).
- D-Ribulose 5-phosphate <=> D-Xylulose 5-phosphate (R01529, EC 5.1.3.1). Catalysed by ribulose-phosphate 3-epimerase: Rpe (117225200).
- 4-Hydroxy-3-polyprenylbenzoate <=> 3,4-Dihydroxy-5-polyprenylbenzoate. 4-Hydroxy-3-polyprenylbenzoate + 2 Reduced [2Fe-2S] ferredoxin + Oxygen + 2 H+ <=> 3,4-Dihydroxy-5-polyprenylbenzoate + 2 Oxidized [2Fe-2S] ferredoxin + H2O (R08770, EC 1.14.15.45). Catalysed by 4-hydroxy-3-polyprenylbenzoate 5-hydroxylase / 2-methoxy-6-polyprenylphenol 4-hydroxylase: Coq6 (117221403).
- 3,4-Dihydroxy-5-polyprenylbenzoate <=> 3-Methoxy-4-hydroxy-5-polyprenylbenzoate. 3,4-Dihydroxy-5-polyprenylbenzoate + S-Adenosyl-L-methionine <=> 3-Methoxy-4-hydroxy-5-polyprenylbenzoate + S-Adenosyl-L-homocysteine (R08771, EC 2.1.1.114). Catalysed by polyprenyldihydroxybenzoate methyltransferase / 3-demethylubiquinol 3-O-methyltransferase: Coq3 (117227011).
- 3-Methoxy-4-hydroxy-5-polyprenylbenzoate <=> 2-Polyprenyl-6-methoxyphenol. 3-Methoxy-4-hydroxy-5-polyprenylbenzoate <=> 2-Polyprenyl-6-methoxyphenol + CO2 (R08772, EC 4.1.1.130). Catalysed by 4-hydroxy-3-methoxy-5-polyprenylbenzoate decarboxylase: 117223782.
- 2-Polyprenyl-6-methoxyphenol <=> 2-Polyprenyl-6-methoxy-1,4-benzoquinone. 2-Polyprenyl-6-methoxyphenol + Oxygen <=> 2-Polyprenyl-6-methoxy-1,4-benzoquinone + H2O (R08773, EC 1.14.13.-). Catalysed by 4-hydroxy-3-polyprenylbenzoate 5-hydroxylase / 2-methoxy-6-polyprenylphenol 4-hydroxylase: Coq6.
- 2-Polyprenyl-6-methoxy-1,4-benzoquinone <=> 2-Polyprenyl-3-methyl-6-methoxy-1,4-benzoquinone. 2-Polyprenyl-6-methoxy-1,4-benzoquinone + S-Adenosyl-L-methionine <=> 2-Polyprenyl-3-methyl-6-methoxy-1,4-benzoquinone + S-Adenosyl-L-homocysteine (R08774). Catalysed by 2-methoxy-6-polyprenyl-1,4-benzoquinol methylase: Coq5.
- 2-Polyprenyl-3-methyl-6-methoxy-1,4-benzoquinone <=> 2-Polyprenyl-3-methyl-5-hydroxy-6-methoxy-1,4-benzoquinone. 2-Polyprenyl-3-methyl-6-methoxy-1,4-benzoquinone + Reduced acceptor + Oxygen <=> 2-Polyprenyl-3-methyl-5-hydroxy-6-methoxy-1,4-benzoquinone + Acceptor + H2O (R08775, EC 1.14.13.-). Catalysed by 3-demethoxyubiquinol 3-hydroxylase: Coq7.
- 2-Polyprenyl-3-methyl-5-hydroxy-6-methoxy-1,4-benzoquinone <=> Ubiquinone. 2-Polyprenyl-3-methyl-5-hydroxy-6-methoxy-1,4-benzoquinone + S-Adenosyl-L-methionine <=> Ubiquinone + S-Adenosyl-L-homocysteine (R08781, EC 2.1.1.64). Catalysed by polyprenyldihydroxybenzoate methyltransferase / 3-demethylubiquinol 3-O-methyltransferase: Coq3.
- 2-Polyprenyl-3-methyl-6-methoxy-1,4-benzoquinone <=> 2-Polyprenyl-3-methyl-5-hydroxy-6-methoxy-1,4-benzoquinone. 2-Polyprenyl-3-methyl-6-methoxy-1,4-benzoquinone + NADH + Oxygen <=> 2-Polyprenyl-3-methyl-5-hydroxy-6-methoxy-1,4-benzoquinone + NAD+ + H2O (R13408, EC 1.14.13.253). Catalysed by 3-demethoxyubiquinone 3-hydroxylase (NADH): Coq7.
- D-Fructose 6-phosphate <=> D-Fructose 1,6-bisphosphate. ATP + D-Fructose 6-phosphate <=> ADP + D-Fructose 1,6-bisphosphate (R00756, EC 2.7.1.11). Catalysed by 6-phosphofructokinase 1: Pfk (117223359).
- D-Glyceraldehyde 3-phosphate <=> Glycerone phosphate (R01015, EC 5.3.1.1). Catalysed by triosephosphate isomerase (TIM): Tpi (117227594).
- D-Glyceraldehyde 3-phosphate <=> 3-Phospho-D-glyceroyl phosphate. D-Glyceraldehyde 3-phosphate + Orthophosphate + NAD+ <=> 3-Phospho-D-glyceroyl phosphate + NADH + H+ (R01061, EC 1.2.1.12). Catalysed by glyceraldehyde 3-phosphate dehydrogenase (phosphorylating): 117219951, 117229023.
- D-Glyceraldehyde 3-phosphate + D-Fructose 6-phosphate <=> D-Erythrose 4-phosphate + D-Xylulose 5-phosphate. D-Fructose 6-phosphate + D-Glyceraldehyde 3-phosphate <=> D-Erythrose 4-phosphate + D-Xylulose 5-phosphate (R01067, EC 2.2.1.1). Catalysed by transketolase: 117229592.
- D-Glyceraldehyde 3-phosphate + Sedoheptulose 7-phosphate <=> D-Xylulose 5-phosphate + D-Ribose 5-phosphate. Sedoheptulose 7-phosphate + D-Glyceraldehyde 3-phosphate <=> D-Ribose 5-phosphate + D-Xylulose 5-phosphate (R01641, EC 2.2.1.1). Catalysed by transketolase: 117229592.
- D-Ribose 5-phosphate <=> 5-Phospho-alpha-D-ribose 1-diphosphate. ATP + D-Ribose 5-phosphate <=> AMP + 5-Phospho-alpha-D-ribose 1-diphosphate (R01049, EC 2.7.6.1). Catalysed by ribose-phosphate pyrophosphokinase: Prps (117228650).
- D-Ribose 5-phosphate <=> D-Ribulose 5-phosphate (R01056, EC 5.3.1.6). Catalysed by ribose 5-phosphate isomerase A: Rpi (117219726).
- D-Glyceraldehyde 3-phosphate + Sedoheptulose 7-phosphate <=> D-Erythrose 4-phosphate + D-Fructose 6-phosphate. Sedoheptulose 7-phosphate + D-Glyceraldehyde 3-phosphate <=> D-Erythrose 4-phosphate + D-Fructose 6-phosphate (R08575, EC 2.2.1.2). Catalysed by transaldolase: Taldo (117221170).
- D-Fructose 6-phosphate <=> D-Fructose 1,6-bisphosphate. D-Fructose 1,6-bisphosphate + H2O <=> D-Fructose 6-phosphate + Orthophosphate (R00762, EC 3.1.3.11). Catalysed by fructose-1,6-bisphosphatase I: fbp (117227122).
- L-2-Aminoadipate <=> 2-Oxoadipate. L-2-Aminoadipate + 2-Oxoglutarate <=> 2-Oxoadipate + L-Glutamate (R01939, EC 2.6.1.39). Catalysed by kynurenine/2-aminoadipate aminotransferase: 117219215.
- 2-Oxoadipate <=> Glutaryl-CoA. 2-Oxoadipate + CoA + NAD+ <=> Glutaryl-CoA + CO2 + NADH + H+ (R01933, EC 1.2.1.-). Catalysed by dihydrolipoyl dehydrogenase: 117225797; 2-oxoglutarate dehydrogenase E2 component (dihydrolipoamide succinyltransferase): 117221377; 2-oxoadipate dehydrogenase E1 component: 117223329.
- Glutaryl-CoA <=> Crotonoyl-CoA. Glutaryl-CoA + Electron-transferring flavoprotein <=> Crotonoyl-CoA + Reduced electron-transferring flavoprotein + CO2 (R02488, EC 1.3.8.6). Catalysed by glutaryl-CoA dehydrogenase: 117229818.
- L-2-Aminoadipate 6-semialdehyde <=> N6-(L-1,3-Dicarboxypropyl)-L-lysine. N6-(L-1,3-Dicarboxypropyl)-L-lysine + NAD+ + H2O <=> L-Glutamate + L-2-Aminoadipate 6-semialdehyde + NADH + H+ (R02313, EC 1.5.1.9). Catalysed by alpha-aminoadipic semialdehyde synthase: LKRSDH (117225381).
- N6-(L-1,3-Dicarboxypropyl)-L-lysine <=> L-Lysine. N6-(L-1,3-Dicarboxypropyl)-L-lysine + NADP+ + H2O <=> L-Lysine + 2-Oxoglutarate + NADPH + H+ (R00716, EC 1.5.1.8). Catalysed by alpha-aminoadipic semialdehyde synthase: LKRSDH.
- L-2-Aminoadipate <=> L-2-Aminoadipate 6-semialdehyde. L-2-Aminoadipate 6-semialdehyde + NAD+ + H2O <=> L-2-Aminoadipate + NADH + H+ (R03102, EC 1.2.1.31). Catalysed by aldehyde dehydrogenase family 7 member A1: Aldh7A1.
- L-2-Aminoadipate <=> L-2-Aminoadipate 6-semialdehyde. L-2-Aminoadipate 6-semialdehyde + NADP+ + H2O <=> L-2-Aminoadipate + NADPH + H+ (R03103, EC 1.2.1.31). Catalysed by aldehyde dehydrogenase family 7 member A1: Aldh7A1.
- Cephalosporin C <=> (7R)-7-(5-Carboxy-5-oxopentanoyl)aminocephalosporinate. Cephalosporin C + H2O + Oxygen <=> (7R)-7-(5-Carboxy-5-oxopentanoyl)aminocephalosporinate + Ammonia + Hydrogen peroxide (R07400, EC 1.4.3.3). Catalysed by D-amino-acid oxidase: 117229543.
- S-Adenosyl-L-methionine <=> S-Adenosylmethioninamine. S-Adenosyl-L-methionine + H+ <=> S-Adenosylmethioninamine + CO2 (R00178, EC 4.1.1.50). Catalysed by S-adenosylmethionine decarboxylase: SamDC (117228804).
- L-Arginine <=> Urea + L-Ornithine. L-Arginine + H2O <=> L-Ornithine + Urea (R00551, EC 3.5.3.1). Catalysed by arginase: arg (117220016).
- L-Arginine <=> L-Citrulline. 2 L-Arginine + 4 Oxygen + 3 NADPH + 3 H+ <=> 2 Nitric oxide + 2 L-Citrulline + 3 NADP+ + 4 H2O (R00557, EC 1.14.13.39). Catalysed by nitric-oxide synthase, brain: Nos (117222304).
- Isocitrate <=> 2-Oxoglutarate. Isocitrate + NAD+ <=> 2-Oxoglutarate + CO2 + NADH + H+ (R00709, EC 1.1.1.41). Catalysed by isocitrate dehydrogenase (NAD+): Idh3a (117219033), Noc1 (117223267), Idh3b (117229270).
- Isocitrate <=> Oxalosuccinate. Isocitrate + NADP+ <=> Oxalosuccinate + NADPH + H+ (R01899, EC 1.1.1.42). Catalysed by isocitrate dehydrogenase: Idh (117229705).
- Oxalosuccinate <=> 2-Oxoglutarate. Oxalosuccinate <=> 2-Oxoglutarate + CO2 (R00268, EC 1.1.1.42). Catalysed by isocitrate dehydrogenase: Idh.
- (S)-Malate <=> Fumarate. (S)-Malate <=> Fumarate + H2O (R01082, EC 4.2.1.2). Catalysed by fumarate hydratase, class II: 117220012.
- D-Glucose 1-phosphate <=> alpha-D-Glucose 6-phosphate (R00959, EC 5.4.2.2). Catalysed by phosphoglucomutase: Pgm1 (117219732); phosphoglucomutase / phosphopentomutase: Pgm2a (117221728).
- alpha-D-Glucose 6-phosphate <=> beta-D-Glucose 6-phosphate (R02739, EC 5.1.3.15, 5.3.1.9). Catalysed by glucose-6-phosphate 1-epimerase: 117229500; glucose-6-phosphate isomerase: Pgi (117218373).
- D-Glucono-1,5-lactone 6-phosphate <=> 6-Phospho-D-gluconate. D-Glucono-1,5-lactone 6-phosphate + H2O <=> 6-Phospho-D-gluconate (R02035, EC 3.1.1.31). Catalysed by 6-phosphogluconolactonase: Pgls (117228568).
- 6-Phospho-D-gluconate <=> D-Ribulose 5-phosphate. 6-Phospho-D-gluconate + NADP+ <=> D-Ribulose 5-phosphate + CO2 + NADPH + H+ (R01528, EC 1.1.1.44). Catalysed by 6-phosphogluconate dehydrogenase: Pgd (117219786).
- 6-Phospho-D-gluconate <=> D-Ribulose 5-phosphate. 6-Phospho-D-gluconate + NAD+ <=> D-Ribulose 5-phosphate + CO2 + NADH + H+ (R10221, EC 1.1.1.343). Catalysed by 6-phosphogluconate dehydrogenase: Pgd.
- alpha-D-Glucose 6-phosphate <=> beta-D-Fructose 6-phosphate (R02740, EC 5.3.1.9). Catalysed by glucose-6-phosphate isomerase: Pgi.
- alpha-D-Glucose 6-phosphate <=> D-Fructose 6-phosphate (R13199, EC 5.3.1.9). Catalysed by glucose-6-phosphate isomerase: Pgi.
- D-Glucose 1-phosphate <=> D-Glucose 6-phosphate (R08639, EC 5.4.2.2). Catalysed by phosphoglucomutase: Pgm1.
- D-Glucose 6-phosphate <=> D-Glucose. ATP + D-Glucose <=> ADP + D-Glucose 6-phosphate (R00299, EC 2.7.1.1). Catalysed by hexokinase: Hex-A (117218242), 117226272.
- D-Glucose <=> D-Glucono-1,5-lactone. D-Glucose + Quinone <=> D-Glucono-1,5-lactone + Hydroquinone (R00305, EC 1.1.5.9). Catalysed by glucose 1-dehydrogenase (FAD, quinone): 117218409, 117219239, 117219240, 117221871.
- D-Glucose 6-phosphate <=> D-Fructose 6-phosphate (R00771, EC 5.3.1.9). Catalysed by glucose-6-phosphate isomerase: Pgi.
- D-Glucose 6-phosphate <=> 1D-myo-Inositol 3-phosphate (R07324, EC 5.5.1.4). Catalysed by myo-inositol-1-phosphate synthase: Inos (117228968).
- 1D-myo-Inositol 3-phosphate <=> myo-Inositol. 1D-myo-Inositol 3-phosphate + H2O <=> myo-Inositol + Orthophosphate (R01187, EC 3.1.3.25). Catalysed by myo-inositol-1(or 4)-monophosphatase: 117224063, 117228125, 117228126, 117228127, 117228128.
- Starch <=> D-Glucose 1-phosphate. Starch + Orthophosphate <=> Amylose + D-Glucose 1-phosphate (R02111, EC 2.4.1.1). Catalysed by glycogen phosphorylase: Glyp (117219055); glycogen debranching enzyme: 117225668.
- Starch <=> Maltose + Dextrin. Starch <=> Dextrin + Maltose (R02112, EC 3.2.1.1). Catalysed by alpha-amylase: 117218844.
- Maltodextrin <=> Maltose. Maltodextrin + H2O <=> Maltose (R11262, EC 3.2.1.1). Catalysed by alpha-amylase: 117218844.
- alpha,alpha-Trehalose <=> D-Glucose. alpha,alpha-Trehalose + H2O <=> 2 D-Glucose (R00010, EC 3.2.1.28). Catalysed by alpha,alpha-trehalase: 117219123, 117229472.
- Succinate <=> Succinyl-CoA. GTP + Succinate + CoA <=> GDP + Orthophosphate + Succinyl-CoA (R00432, EC 6.2.1.4). Catalysed by succinyl-CoA synthetase alpha subunit: Scsalpha1 (117220607); succinyl-CoA synthetase beta subunit: ScsbetaA (117217467), 117218708.
- Succinate <=> Succinyl-CoA. ITP + Succinate + CoA <=> IDP + Orthophosphate + Succinyl-CoA (R00727, EC 6.2.1.4). Catalysed by succinyl-CoA synthetase alpha subunit: Scsalpha1; succinyl-CoA synthetase beta subunit: ScsbetaA, 117218708.
- Succinate <=> Fumarate. Quinone + Succinate <=> Hydroquinone + Fumarate (R02164, EC 1.3.5.1). Catalysed by succinate dehydrogenase (ubiquinone) flavoprotein subunit: SdhA (117218027), 117218030; succinate dehydrogenase (ubiquinone) iron-sulfur subunit: SdhB (117222305), 117225095; succinate dehydrogenase (ubiquinone) cytochrome b560 subunit: 117226397; succinate dehydrogenase (ubiquinone) membrane anchor subunit: SdhD (117219766).
- L-Threonine <=> Glycine. L-Threonine <=> Glycine + Acetaldehyde (R00751, EC 4.1.2.48). Catalysed by threonine aldolase: 117227040.
- L-Threonine <=> 2-Oxobutanoate. L-Threonine <=> 2-Oxobutanoate + Ammonia (R00996, EC 4.3.1.19). Catalysed by threonine dehydratase: Srr.
- Fe-coproporphyrin III <=> Coproporphyrin III. Fe-coproporphyrin III + 2 H+ <=> Coproporphyrin III + Fe2+ (R11329, EC 4.99.1.9). Catalysed by protoporphyrin/coproporphyrin ferrochelatase: FeCH.
- Aminofructose 6-phosphate <=> Iminoerythrose 4-phosphate. Aminofructose 6-phosphate + D-Ribose 5-phosphate <=> Iminoerythrose 4-phosphate + Sedoheptulose 7-phosphate (R06590, EC 2.2.1.1). Catalysed by transketolase: 117229592.
- AMP <=> ADP. ATP + AMP <=> 2 ADP (R00127, EC 2.7.4.3). Catalysed by adenylate kinase: 117220389, Ak2 (117225104), Ak1 (117225570); adenylate kinase: Ak6 (117228558).
- AMP <=> IMP. AMP + H2O <=> IMP + Ammonia (R00181, EC 3.5.4.6). Catalysed by AMP deaminase: AMPdeam (117224289).
- IMP <=> 1-(5'-Phosphoribosyl)-5-formamido-4-imidazolecarboxamide. IMP + H2O <=> 1-(5'-Phosphoribosyl)-5-formamido-4-imidazolecarboxamide (R01127, EC 3.5.4.10). Catalysed by phosphoribosylaminoimidazolecarboxamide formyltransferase / IMP cyclohydrolase: 117227779, 117227781, 117227782, 117227783, 117227784.
- IMP <=> Xanthosine 5'-phosphate. IMP + NAD+ + H2O <=> Xanthosine 5'-phosphate + NADH + H+ (R01130, EC 1.1.1.205). Catalysed by IMP dehydrogenase: ras (117219349).
- Xanthosine 5'-phosphate <=> Xanthosine. Xanthosine 5'-phosphate + H2O <=> Xanthosine + Orthophosphate (R02719, EC 3.1.3.5). Catalysed by 5'-nucleotidase: Nt5b (117219514); 5'-nucleotidase: 117226463.
- Xanthosine <=> Xanthine. Xanthosine + Orthophosphate <=> Xanthine + alpha-D-Ribose 1-phosphate (R02297, EC 2.4.2.1). Catalysed by purine-nucleoside phosphorylase: 117223469.
- AMP <=> ADP. Nucleoside triphosphate + AMP <=> NDP + ADP (R00333, EC 2.7.4.10). Catalysed by nucleoside-triphosphate--adenylate kinase: Ak3 (117229925).
- L-Asparagine <=> L-Aspartate. L-Asparagine + H2O <=> L-Aspartate + Ammonia (R00485, EC 3.5.1.1). Catalysed by L-asparaginase / beta-aspartyl-peptidase: 117219693, 117229731.
- Sulfate <=> Adenylyl sulfate. ATP + Sulfate <=> Diphosphate + Adenylyl sulfate (R00529, EC 2.7.7.4). Catalysed by 3'-phosphoadenosine 5'-phosphosulfate synthase: 117222420, Papss (117228966).
- L-Asparagine <=> L-Aspartate. ATP + L-Aspartate + L-Glutamine + H2O <=> AMP + Diphosphate + L-Asparagine + L-Glutamate (R00578, EC 6.3.5.4). Catalysed by asparagine synthase (glutamine-hydrolysing): AsnS (117219008).
- N-Acetylornithine <=> L-Ornithine. N-Acetylornithine + H2O <=> Acetate + L-Ornithine (R00669, EC 3.5.1.14). Catalysed by aminoacylase: 117220922.
- (S)-Lactate <=> Pyruvate. (S)-Lactate + NAD+ <=> Pyruvate + NADH + H+ (R00703, EC 1.1.1.27). Catalysed by L-lactate dehydrogenase: 117228843, 117228847, 117228848, 117228881.
- Ethanol <=> Acetaldehyde. Ethanol + NADP+ <=> Acetaldehyde + NADPH + H+ (R00746, EC 1.1.1.2). Catalysed by alcohol dehydrogenase (NADP+): 117221380, 117226642.
- Ethanol <=> Acetaldehyde. Ethanol + NAD+ <=> Acetaldehyde + NADH + H+ (R00754, EC 1.1.1.1). Catalysed by S-(hydroxymethyl)glutathione dehydrogenase / alcohol dehydrogenase: Fdh (117226492).
- 5-Phosphoribosylamine <=> 5-Phospho-alpha-D-ribose 1-diphosphate. 5-Phosphoribosylamine + Diphosphate + L-Glutamate <=> L-Glutamine + 5-Phospho-alpha-D-ribose 1-diphosphate + H2O (R01072, EC 2.4.2.14). Catalysed by amidophosphoribosyltransferase: 117227686.
- L-Leucine <=> 4-Methyl-2-oxopentanoate. L-Leucine + 2-Oxoglutarate <=> 4-Methyl-2-oxopentanoate + L-Glutamate (R01090, EC 2.6.1.42). Catalysed by branched-chain amino acid aminotransferase: Bcat.
- Butanoyl-CoA <=> Crotonoyl-CoA. Butanoyl-CoA + FAD <=> FADH2 + Crotonoyl-CoA (R01175, EC 1.3.3.6, 1.3.8.1, 1.3.8.7). Catalysed by acyl-CoA oxidase: 117222709, 117229279; butyryl-CoA dehydrogenase: Arc42 (117229466); acyl-CoA dehydrogenase: Mcad (117228654); short-chain 2-methylacyl-CoA dehydrogenase: 117218232.
- alpha-D-Glucose <=> beta-D-Glucose (R01602, EC 5.1.3.3). Catalysed by aldose 1-epimerase: 117219364, 117225409, 117225564.
- beta-D-Glucose <=> beta-D-Glucose 6-phosphate. ATP + beta-D-Glucose <=> ADP + beta-D-Glucose 6-phosphate (R01600, EC 2.7.1.1). Catalysed by hexokinase: Hex-A, 117226272.
- beta-D-Glucose <=> beta-D-Glucose 6-phosphate. beta-D-Glucose + ADP <=> beta-D-Glucose 6-phosphate + AMP (R09086, EC 2.7.1.147). Catalysed by ADP-dependent glucokinase: 117229902.
- alpha-D-Glucose <=> alpha-D-Glucose 6-phosphate. ATP + alpha-D-Glucose <=> ADP + alpha-D-Glucose 6-phosphate (R01786, EC 2.7.1.1). Catalysed by hexokinase: Hex-A, 117226272.
- 2-Hexaprenyl-3-methyl-5-hydroxy-6-methoxy-1,4-benzoquinone <=> Ubiquinone-6. 2-Hexaprenyl-3-methyl-5-hydroxy-6-methoxy-1,4-benzoquinone + S-Adenosyl-L-methionine <=> Ubiquinone-6 + S-Adenosyl-L-homocysteine (R02175, EC 2.1.1.64). Catalysed by polyprenyldihydroxybenzoate methyltransferase / 3-demethylubiquinol 3-O-methyltransferase: Coq3.
- Bilirubin <=> Bilirubin beta-diglucuronide. 2 UDP-glucuronate + Bilirubin <=> 2 UDP + Bilirubin beta-diglucuronide (R02389, EC 2.4.1.17). Catalysed by glucuronosyltransferase: 117220614, 117225341, 117225342, 117227638, 117228807, 117229114.
- Bilirubin beta-diglucuronide <=> D-Urobilinogen. Bilirubin beta-diglucuronide + 2 H2O + 3 Reduced acceptor <=> D-Urobilinogen + 2 D-Glucuronate + 3 Acceptor (R04979, EC 3.2.1.31). Catalysed by beta-glucuronidase: 117222677.
- Bilirubin <=> Biliverdin. Bilirubin + NAD+ <=> Biliverdin + NADH + H+ (R02391, EC 1.3.1.24). Catalysed by biliverdin reductase / flavin reductase: 117219339.
- Bilirubin <=> Biliverdin. Bilirubin + NADP+ <=> Biliverdin + NADPH + H+ (R02393, EC 1.3.1.24). Catalysed by biliverdin reductase / flavin reductase: 117219339.
- Long-chain acyl-CoA <=> Long-chain alcohol. Long-chain acyl-CoA + 2 NADPH + 2 H+ <=> Long-chain alcohol + 2 NADP+ + CoA (R10104, EC 1.2.1.84). Catalysed by alcohol-forming fatty acyl-CoA reductase: 117217372, 117217526, 117219809, 117220472, 117220473, 117220474, 117220475, 117221750, 117221760, 117223403, 117225773, 117225774, 117225775, 117225776, 117225779, 117225832.
- (S)-3-Hydroxybutanoyl-CoA <=> Crotonoyl-CoA. (S)-3-Hydroxybutanoyl-CoA <=> Crotonoyl-CoA + H2O (R03026, EC 4.2.1.17). Catalysed by enoyl-CoA hydratase: Echs1 (117220912); enoyl-CoA hydratase / long-chain 3-hydroxyacyl-CoA dehydrogenase: Mtpalpha (117229783).
- (S)-2-Methylbutanoyl-CoA <=> 2-Methylbut-2-enoyl-CoA. (S)-2-Methylbutanoyl-CoA + Acceptor <=> 2-Methylbut-2-enoyl-CoA + Reduced acceptor (R03172, EC 1.3.8.1, 1.3.8.5, 1.3.8.7). Catalysed by butyryl-CoA dehydrogenase: Arc42; acyl-CoA dehydrogenase: Mcad; short-chain 2-methylacyl-CoA dehydrogenase: 117218232.
- Links (S)-2-Methylbutanoyl-CoA and CoA. (S)-2-Methylbutanoyl-CoA + Enzyme N6-(dihydrolipoyl)lysine <=> CoA + [Dihydrolipoyllysine-residue (2-methylpropanoyl)transferase] S-(2-methylbutanoyl)dihydrolipoyllysine (R03174, EC 2.3.1.168). Catalysed by 2-oxoisovalerate dehydrogenase E2 component (dihydrolipoyl transacylase): Dbct (117230026).
- (2E,6E)-Farnesol <=> 2-trans,6-trans-Farnesal. (2E,6E)-Farnesol + NADP+ <=> 2-trans,6-trans-Farnesal + NADPH + H+ (R03264, EC 1.1.1.216). Catalysed by NADP+-dependent farnesol dehydrogenase: 117222294, 117227712, 117227951.
- 5-Phosphoribosylamine <=> 5'-Phosphoribosylglycinamide. ATP + 5-Phosphoribosylamine + Glycine <=> ADP + Orthophosphate + 5'-Phosphoribosylglycinamide (R04144, EC 6.3.4.13). Catalysed by phosphoribosylamine--glycine ligase / phosphoribosylglycinamide formyltransferase / phosphoribosylformylglycinamidine cyclo-ligase: Gart (117224854).
- 5'-Phosphoribosylglycinamide <=> 5'-Phosphoribosyl-N-formylglycinamide. 10-Formyltetrahydrofolate + 5'-Phosphoribosylglycinamide <=> Tetrahydrofolate + 5'-Phosphoribosyl-N-formylglycinamide (R04325, EC 2.1.2.2). Catalysed by phosphoribosylamine--glycine ligase / phosphoribosylglycinamide formyltransferase / phosphoribosylformylglycinamidine cyclo-ligase: Gart.
- 5'-Phosphoribosyl-N-formylglycinamide <=> 2-(Formamido)-N1-(5'-phosphoribosyl)acetamidine. ATP + 5'-Phosphoribosyl-N-formylglycinamide + L-Glutamine + H2O <=> ADP + Orthophosphate + 2-(Formamido)-N1-(5'-phosphoribosyl)acetamidine + L-Glutamate (R04463, EC 6.3.5.3). Catalysed by phosphoribosylformylglycinamidine synthase: Pfas (117220486).
- 2-(Formamido)-N1-(5'-phosphoribosyl)acetamidine <=> Aminoimidazole ribotide. ATP + 2-(Formamido)-N1-(5'-phosphoribosyl)acetamidine <=> ADP + Orthophosphate + Aminoimidazole ribotide (R04208, EC 6.3.3.1). Catalysed by phosphoribosylamine--glycine ligase / phosphoribosylglycinamide formyltransferase / phosphoribosylformylglycinamidine cyclo-ligase: Gart.
- 1-(5-Phospho-D-ribosyl)-5-amino-4-imidazolecarboxylate <=> Aminoimidazole ribotide. 1-(5-Phospho-D-ribosyl)-5-amino-4-imidazolecarboxylate <=> Aminoimidazole ribotide + CO2 (R04209, EC 4.1.1.21). Catalysed by phosphoribosylaminoimidazole carboxylase / phosphoribosylaminoimidazole-succinocarboxamide synthase: Paics (117227688).
- 1-(5-Phospho-D-ribosyl)-5-amino-4-imidazolecarboxylate <=> 1-(5'-Phosphoribosyl)-5-amino-4-(N-succinocarboxamide)-imidazole. ATP + 1-(5-Phospho-D-ribosyl)-5-amino-4-imidazolecarboxylate + L-Aspartate <=> ADP + Orthophosphate + 1-(5'-Phosphoribosyl)-5-amino-4-(N-succinocarboxamide)-imidazole (R04591, EC 6.3.2.6). Catalysed by phosphoribosylaminoimidazole carboxylase / phosphoribosylaminoimidazole-succinocarboxamide synthase: Paics.
- 1-(5'-Phosphoribosyl)-5-amino-4-(N-succinocarboxamide)-imidazole <=> 1-(5'-Phosphoribosyl)-5-amino-4-imidazolecarboxamide. 1-(5'-Phosphoribosyl)-5-amino-4-(N-succinocarboxamide)-imidazole <=> Fumarate + 1-(5'-Phosphoribosyl)-5-amino-4-imidazolecarboxamide (R04559, EC 4.3.2.2). Catalysed by adenylosuccinate lyase: Adsl (117219186).
- 1-(5'-Phosphoribosyl)-5-amino-4-imidazolecarboxamide <=> 1-(5'-Phosphoribosyl)-5-formamido-4-imidazolecarboxamide. 10-Formyltetrahydrofolate + 1-(5'-Phosphoribosyl)-5-amino-4-imidazolecarboxamide <=> Tetrahydrofolate + 1-(5'-Phosphoribosyl)-5-formamido-4-imidazolecarboxamide (R04560, EC 2.1.2.3). Catalysed by phosphoribosylaminoimidazolecarboxamide formyltransferase / IMP cyclohydrolase: 117227779, 117227781, 117227782, 117227783, 117227784.
- (2S,3S)-3-Hydroxy-2-methylbutanoyl-CoA <=> 2-Methylacetoacetyl-CoA. (2S,3S)-3-Hydroxy-2-methylbutanoyl-CoA + NAD+ <=> 2-Methylacetoacetyl-CoA + NADH + H+ (R04203, EC 1.1.1.178, 1.1.1.35). Catalysed by 3-hydroxyacyl-CoA dehydrogenase / 3-hydroxy-2-methylbutyryl-CoA dehydrogenase: scu (117223643), 117223858.
- (2S,3S)-3-Hydroxy-2-methylbutanoyl-CoA <=> 2-Methylbut-2-enoyl-CoA. (2S,3S)-3-Hydroxy-2-methylbutanoyl-CoA <=> 2-Methylbut-2-enoyl-CoA + H2O (R04204, EC 4.2.1.17). Catalysed by enoyl-CoA hydratase: Echs1; enoyl-CoA hydratase / long-chain 3-hydroxyacyl-CoA dehydrogenase: Mtpalpha.
- 1,7-Dimethylxanthine <=> 1,7-Dimethyluric acid. 1,7-Dimethylxanthine + Oxygen + H2O <=> 1,7-Dimethyluric acid + Hydrogen peroxide (R07977, EC 1.17.3.2). Catalysed by xanthine dehydrogenase/oxidase: ry (117218864), 117227018.
- alpha-D-Glucose <=> alpha-D-Glucose 6-phosphate. alpha-D-Glucose + ADP <=> alpha-D-Glucose 6-phosphate + AMP (R09085, EC 2.7.1.147). Catalysed by ADP-dependent glucokinase: 117229902.
- Very-long-chain (3R)-3-hydroxyacyl-CoA <=> Very-long-chain 3-oxoacyl-CoA. Very-long-chain (3R)-3-hydroxyacyl-CoA + NADP+ <=> Very-long-chain 3-oxoacyl-CoA + NADPH + H+ (R10826, EC 1.1.1.330). Catalysed by 17beta-estradiol 17-dehydrogenase / very-long-chain 3-oxoacyl-CoA reductase: 117221921, 117223596.
- Very-long-chain (3R)-3-hydroxyacyl-CoA <=> Very-long-chain trans-2,3-dehydroacyl-CoA. Very-long-chain (3R)-3-hydroxyacyl-CoA <=> Very-long-chain trans-2,3-dehydroacyl-CoA + H2O (R10827, EC 4.2.1.134). Catalysed by very-long-chain (3R)-3-hydroxyacyl-CoA dehydratase: Hacd2 (117220578), Hacd1 (117223346).
- Very-long-chain trans-2,3-dehydroacyl-CoA <=> Very-long-chain acyl-CoA. Very-long-chain acyl-CoA + NADP+ <=> Very-long-chain trans-2,3-dehydroacyl-CoA + NADPH + H+ (R10828, EC 1.3.1.93). Catalysed by very-long-chain enoyl-CoA reductase: 117218808.
- UDP-glucose <=> D-Glucose 1-phosphate. UTP + D-Glucose 1-phosphate <=> Diphosphate + UDP-glucose (R00289, EC 2.7.7.9). Catalysed by UTP--glucose-1-phosphate uridylyltransferase: UGP (117221086).
- UDP-glucose <=> Amylose. UDP-glucose + Amylose <=> UDP + Amylose (R00292, EC 2.4.1.11). Catalysed by glycogen synthase: GlyS (117227376).
- D-Fructose <=> D-Fructose 6-phosphate. ATP + D-Fructose <=> ADP + D-Fructose 6-phosphate (R00760, EC 2.7.1.1). Catalysed by hexokinase: Hex-A, 117226272.
- Sucrose <=> D-Fructose. Sucrose + H2O <=> D-Fructose + D-Glucose (R00801, EC 3.2.1.20). Catalysed by alpha-glucosidase: 117218923, 117218929, Hbg2 (117221947); lysosomal alpha-glucosidase: 117220176.
- UDP-glucose <=> alpha,alpha'-Trehalose 6-phosphate. UDP-glucose + alpha-D-Glucose 6-phosphate <=> UDP + alpha,alpha'-Trehalose 6-phosphate (R02737, EC 2.4.1.15). Catalysed by trehalose 6-phosphate synthase/phosphatase: Tps1 (117218479).
- alpha,alpha'-Trehalose 6-phosphate <=> alpha,alpha-Trehalose. alpha,alpha'-Trehalose 6-phosphate + H2O <=> alpha,alpha-Trehalose + Orthophosphate (R02778, EC 3.1.3.12). Catalysed by trehalose 6-phosphate synthase/phosphatase: Tps1.
- (S)-3-Methyl-2-oxopentanoic acid + Enzyme N6-(lipoyl)lysine <=> [Dihydrolipoyllysine-residue (2-methylpropanoyl)transferase] S-(2-methylbutanoyl)dihydrolipoyllysine + CO2 (R04225, EC 1.2.4.4). Catalysed by 2-oxoisovalerate dehydrogenase E1 component subunit alpha: BckdhA (117221277); 2-oxoisovalerate dehydrogenase E1 component subunit beta: BckdhB (117223917).
- Enzyme N6-(dihydrolipoyl)lysine + NAD+ <=> Enzyme N6-(lipoyl)lysine + NADH + H+ (R07618, EC 1.8.1.4). Catalysed by dihydrolipoyl dehydrogenase: 117225797.

[Other genes on the map]
- 117228679: putative inositol monophosphatase 3 [K15759; EC 3.1.3.7]

[Modules complete in this genome]
- Heme biosynthesis, animals and fungi, glycine => heme (M00868)
